Cobalamin transport and metabolism - Klebsiella pneumoniae subsp. pneumoniae 1084 (serotype K1)
KEGG pathway kpp04980
Organism: Klebsiella pneumoniae subsp. pneumoniae 1084 (serotype K1) (Prokaryotes > Bacteria > Enterobacteria > Klebsiella)
Genes are placed on KEGG's reference pathway by orthology. The organism may not use every step.
Class: Organismal Systems > Digestive system

## Interactions and regulation (reference wiring, genes placed by orthology)
- A79E_0625 [MMAB] activates Cob(II)alamin by binding.

## Genes
- A79E_0625: Cob(I)alamin adenosyltransferase PduO [K00798; EC 2.5.1.17]
- A79E_4786: 5-methyltetrahydrofolate-homocysteine methyltransferase [K00548; EC 2.1.1.13]

## Compounds on the reference map, across all species
L-Methionine; Succinyl-CoA; Tetrahydrofolate; L-Homocysteine; Cobamide coenzyme; 5-Methyltetrahydrofolate; Cob(II)alamin; (R)-Methylmalonyl-CoA; Cyanocobalamin; [Methionine synthase]-cob(II)alamin; [Methionine synthase]-methylcob(III)alamin; Methylcobalamin; Hydroxocobalamin; [Methionine synthase]-cob(I)alamin

## Related pathways
- Cysteine and methionine metabolism; Valine, leucine and isoleucine degradation; One carbon pool by folate
